Drug metabolism - cytochrome P450 in an organism or community that the file does not name
Subsystem of 1496.5035.PATRIC.KEGGprot.bhi (csbl/cdifficile_diet_interactions), a genome-scale metabolic model of an organism or community that the file does not name. It holds 3 reactions and 2 genes.
The model file names no subsystems; reactions are grouped by the subsystem or pathway that their identifiers have in BiGG, VMH, KEGG or MetaCyc, so a group may be only a fragment of its pathway.
Gene identifiers with a prefix, such as pfu:PF0075, appear to be sequence matches in KEGG and can belong to other species.

- 2-Phenyl-1,3-propanediol monocarbamate + NAD <-> 3-Carbamoyl-2-phenylpropionaldehyde + NADH + H+ in the cytosol. 2-phenyl-1,3-propanediol monocarbamate:NAD+ oxidoreductase (EC 1.1.1.1), encoded by pfu:PF0075 or toc:Toce_0214.
- 4-Hydroxy-5-phenyltetrahydro-1,3-oxazin-2-one + NAD -> 5-Phenyl-1,3-oxazinane-2,4-dione + NADH + H+ in the cytosol. 4-hydroxy-5-phenyltetrahydro-1,3-oxazin-2-one:NAD+ oxidoreductase (EC 1.1.1.1), encoded by pfu:PF0075 or toc:Toce_0214.
- Aldophosphamide + NADH + H+ <-> Alcophosphamide + NAD in the cytosol. alcophosphamide:NAD+ oxidoreductase (EC 1.1.1.1), encoded by pfu:PF0075 or toc:Toce_0214.

Genes: pfu:PF0075, toc:Toce_0214